205920.11 (emmamglass/PATHGENN): Citrate cycle (TCA cycle)
Organism: Ehrlichia chaffeensis str. Arkansas
11 reactions and 12 genes.
The model file names no subsystems; reactions are grouped by the subsystem or pathway that their identifiers have in BiGG, VMH, KEGG or MetaCyc, so a group may be only a fragment of its pathway.
Identifiers like ech:ECH_0641 are KEGG genes, often of other species, which seem to stand in for this genome's matching genes.

- L-Malate + NAD <=> Oxaloacetate + NADH + H+ in the cytosol. Malate Dehydrogenase (Nad) (EC 1.1.1.299, 1.1.1.37), encoded by ech:ECH_0641.
- L-Malate <=> Fumarate + H2O in the cytosol. Fumarate Hydratase (EC 4.2.1.2), encoded by ech:ECH_0376.
- Succinate + Q <=> QH2 + Fumarate in the cytosol. Complex_II (EC 1.3.5.1), encoded by ech:ECH_0316 or ech:ECH_0918 or ech:ECH_0315 or ech:ECH_0917.
- Succinate + ATP + CoA <=> ADP + Phosphate + Succinyl-CoA in the cytosol. Succinate Thiokinase (EC 6.2.1.5), encoded by ech:ECH_0980 or ech:ECH_0979.
- Succinyl-CoA + Dihydrolipoamide-E <=> S-Succinyldihydrolipoamide-E + CoA in the cytosol. 2-oxoacid dehydrogenase family protein (EC 2.3.1.61), encoded by ech:ECH_1065.
- 3-Carboxy-1-hydroxypropyl-ThPP + Enzyme N6-(lipoyl)lysine <=> S-Succinyldihydrolipoamide-E + TPP in the cytosol. 2-oxoglutarate dehydrogenase E1 component, putative / oxoglutarate decarboxylase, putative / alpha-ketoglutaric dehydrogenase, putative (EC 1.2.4.2), encoded by ech:ECH_0832.
- 2-Oxoglutarate + TPP + H+ => 3-Carboxy-1-hydroxypropyl-ThPP + CO2 in the cytosol. 2-Oxoglutarate Dehydrogenase E1 Component, Putative / Oxoglutarate Decarboxylase, Putative / Alpha-Ketoglutaric Dehydrogenase, Putative (EC 1.2.4.2), encoded by ech:ECH_0832.
- Citrate <=> H2O + cis-Aconitate in the cytosol. Aconitate Hydratase (EC 4.2.1.3, 4.2.1.4), encoded by ech:ECH_1031.
- cis-Aconitate + H2O <=> Isocitrate in the cytosol. Aconitate Hydratase, Cytoplasmic, Putative / Citrate Hydro-Lyase/Aconitase, Putative (EC 4.2.1.3), encoded by ech:ECH_1031.
- Isocitrate + NADP <=> NADPH + H+ + Oxalosuccinate in the cytosol. Isocitrate:Nadp+ Oxidoreductase (EC 1.1.1.42), encoded by ech:ECH_1114.
- Oxalosuccinate + H+ => CO2 + 2-Oxoglutarate in the cytosol. IDH (ambiguous) (EC 1.1.1.42, 4.1.1.-), encoded by ech:ECH_1114.